Pyruvate metabolism in Acetivibrio thermocellus DSM 2360
Subsystem of Ruminiclostridium_9 (cgj-tang/MAMBO_MCMC_run), a genome-scale metabolic model of Acetivibrio thermocellus DSM 2360. It holds 8 reactions and 12 genes.
The model file names no subsystems; reactions are grouped by the subsystem or pathway that their identifiers have in BiGG, VMH, KEGG or MetaCyc, so a group may be only a fragment of its pathway.

reaction | equation | compartment | EC | gene rule | PMID
oxaloacetate carboxy lyase pyruvate forming | Oxaloacetate + H+ → CO2 + Pyruvate | cytosol_0 | 1.1.1.38, 1.1.1.40, 4.1.1.112 | (fig|572545.3.peg.673) or (fig|572545.3.peg.1827) | -
ATP:pyruvate,water phosphotransferase | H2O + ATP + Pyruvate → Phosphate + AMP + Phosphoenolpyruvate + 3 H+ | cytosol_0 | 2.7.9.2 | fig|572545.3.peg.1500 | -
ATP pyruvate phosphate phosphotransferase | ATP + Phosphate + Pyruvate ⇌ PPi + AMP + Phosphoenolpyruvate + 2 H+ | cytosol_0 | 2.7.9.1 | fig|572545.3.peg.1271 | -
(S)-Lactate:ferricytochrome-c 2-oxidoreductase | 2 Cytochrome c3+ + L-Lactate ⇌ Pyruvate + 2 H+ + 2 Cytochrome c2+ | cytosol_0 | 1.1.2.3 | (fig|572545.3.peg.2731) or (fig|572545.3.peg.356) | -
Acetyl-CoA:formate C-acetyltransferase | Acetyl-CoA + Formate ⇌ CoA + Pyruvate | cytosol_0 | 2.3.1.54 | (fig|572545.3.peg.1823) or (fig|572545.3.peg.1824) | -
(S)-Malate:NADP+ oxidoreductase(oxaloacetate-decarboxylating) | NADP + L-Malate → NADPH + CO2 + Pyruvate | cytosol_0 | 1.1.1.40 | fig|572545.3.peg.2730 | -
S lactate acetaldehyde lyase formate forming | L-Lactate ⇌ Formate + Acetaldehyde | cytosol_0 | 4.1.2.36 | (fig|572545.3.peg.1430) or (fig|572545.3.peg.2197) | -
S Lactoylglutathione hydrolase | H2O + (R)-S-Lactoylglutathione → GSH + H+ + D-Lactate | cytosol_0 | 3.1.2.6 | fig|572545.3.peg.1311 | -